One subsystem of AGORA2 Campylobacter jejuni subsp jejuni 51037, a genome-scale metabolic model of Campylobacter jejuni subsp jejuni 51037, version 2.01: 51 reactions and 30 genes.

1. Adenylate Kinase, EC 2.7.4.3
   AMP + ATP <-> 2 ADP  (cytosol)
   Genes: 889227.3.816_17.peg
   Rhea 12976; KEGG R00127; MetaNetX MNXR95450

2. adenylate kinase (Inorganic triphosphate), EC 2.7.4.3
   AMP + triphosphate(5-) <-> ADP + Diphosphate  (cytosol)
   Genes: CJE28_RS05170 or WP_002855137.1
   MetaNetX MNXR480

3. Adentylate Kinase (GTP), EC 2.7.4.10, 2.7.4.4
   AMP + GTP <-> ADP + GDP  (cytosol)
   Genes: 889227.3.816_17.peg
   MetaNetX MNXR95452

4. Adenosine Kinase, EC 2.7.1.20, 2.7.1.74
   Adenosine + ATP -> ADP + AMP + H+  (cytosol)
   Genes: WP_002860686.1 or CJE28_RS03700
   Rhea 20827; KEGG R00185; MetaNetX MNXR95456

5. Adenylosuccinate Synthase, EC 6.3.4.4
   L-aspartate + GTP + IMP -> N6-(1,2-Dicarboxyethyl)-AMP + GDP + 2 H+ + phosphate  (cytosol)
   Genes: 889227.3.494.peg
   Rhea 15756; KEGG R01135; MetaNetX MNXR95495

6. 3, 5-Bisphosphate Nucleotidase, EC 3.1.3.7, 3.1.3.97
   H2O + adenosine 3,5-bismonophosphate(4-) -> AMP + phosphate  (cytosol)
   Genes: CJE28_RS07490
   Rhea 10043; KEGG R00188; MetaNetX MNXR96321

7. Cytidylate Kinase (CMP), EC 2.7.4.14, 2.7.4.25
   ATP + CMP <-> ADP + CDP  (cytosol)
   Rhea 11603; KEGG R00512; MetaNetX MNXR97047

8. adenylate kinase (CTP)
   AMP + CTP <-> ADP + CDP  (cytosol)
   Genes: 889227.3.816_17.peg

9. Nucleoside-Diphosphate Kinase (ATP:CDP), EC 2.7.4.6
   ATP + CDP <-> ADP + CTP  (cytosol)
   Genes: CJE28_RS02160 or WP_002854376.1
   Rhea 25240; KEGG R00570; MetaNetX MNXR101936

10. dCTP deaminase, EC 3.5.4.13
   CTP + H2O + H+ -> Ammonium + UTP  (cytosol)
   Genes: WP_002869981.1 or CJE28_RS02000
   MetaNetX MNXR82167

11. CTP Synthase (NH3), EC 6.3.4.2
   ATP + Ammonium + UTP -> ADP + CTP + 2 H+ + phosphate  (cytosol)
   Genes: CJE28_RS08455 or (WP_002869810.1 or CJE28_RS01145)
   Rhea 16600; KEGG R00571; MetaNetX MNXR96944

12. Nucleoside-Diphosphate Kinase (ATP:UDP), EC 2.7.4.6
   ATP + UDP <-> ADP + UTP  (cytosol)
   Genes: 889227.3.1449_16.peg
   Rhea 25101; KEGG R00156; MetaNetX MNXR101935

13. Uridine triphosphate:AMP phosphotransferase, EC 2.7.4.10
   AMP + UTP <-> ADP + UDP  (cytosol)
   Genes: 889227.3.816_17.peg
   MetaNetX MNXR73615

14. Ribonucleoside-Diphosphate Reductase (CDP), EC 1.17.4.1
   CDP + Reduced thioredoxin -> dCDP + H2O + Oxidized thioredoxin  (cytosol)
   Genes: CJE28_RS04400 or CJE28_RS08440
   KEGG R02024; MetaNetX MNXR104064

15. adenylate kinase (dCTP)
   AMP + dCTP <-> ADP + dCDP  (cytosol)
   Genes: 889227.3.816_17.peg

16. Nucleoside-Diphosphate Kinase (ATP:dCDP), EC 2.7.4.6
   ATP + dCDP <-> ADP + dCTP  (cytosol)
   Genes: CJE28_RS02160 or WP_002854376.1
   Rhea 27681; KEGG R02326; MetaNetX MNXR101939

17. dCTP deaminase, EC 3.5.4.13
   dCTP + H2O + H+ -> dUTP + Ammonium  (cytosol)
   Genes: CJE28_RS02000 or WP_002869981.1
   Rhea 22683; KEGG R02325; MetaNetX MNXR97201

18. adenylate kinase (dUTP)
   AMP + dUTP <-> ADP + dUDP  (cytosol)
   Genes: 889227.3.816_17.peg

19. Nucleoside-Diphosphate Kinase (ATP:dUDP), EC 2.7.4.6
   ATP + dUDP <-> ADP + dUTP  (cytosol)
   Genes: CJE28_RS02160 or WP_002854376.1
   Rhea 28585; KEGG R02331; MetaNetX MNXR101938

20. ATP:dUMP Phosphotransferase, EC 3.2.1.18
   ATP + dUMP <-> ADP + dUDP  (cytosol)
   Genes: WP_002852746.1 or CJE28_RS03540
   MetaNetX MNXR70065

21. Deoxyguanylate Kinase (dGMP:ATP), EC 2.7.4.12, 2.7.4.13, 2.7.4.8
   ATP + dGMP <-> ADP + dGDP  (cytosol)
   Genes: (WP_002852746.1 or CJE28_RS03540) or (CJE28_RS03540 or WP_002852746.1)
   Rhea 12700; KEGG R02090; MetaNetX MNXR97320

22. adenylate kinase (dGTP)
   AMP + dGTP <-> ADP + dGDP  (cytosol)
   Genes: 889227.3.816_17.peg

23. Nucleoside-Diphosphate Kinase (ATP:dGDP), EC 2.7.4.6
   ATP + dGDP <-> ADP + dGTP  (cytosol)
   Genes: CJE28_RS02160 or WP_002854376.1
   Rhea 27693; KEGG R01857; MetaNetX MNXR96118

24. Deoxyuridine Kinase (ATP:Deoxyuridine), EC 2.7.1.145, 2.7.1.21
   ATP + Deoxyuridine -> ADP + dUMP + H+  (cytosol)
   Genes: WP_002868493.1
   Rhea 28209; KEGG R02099; MetaNetX MNXR97817

25. Thymidylate Synthase, EC 2.1.1.45
   dUMP + 5,10-Methylenetetrahydrofolate -> 7,8-Dihydrofolate + dTMP  (cytosol)
   KEGG R02101; MetaNetX MNXR104889

26. DTMP Kinase, EC 2.7.4.12, 2.7.4.13, 2.7.4.9
   ATP + dTMP -> ADP + dTDP  (cytosol)
   Genes: CJE28_RS03195 or WP_002852526.1
   Rhea 13520; KEGG R02094; MetaNetX MNXR97804

27. adenylate kinase (dTTP)
   AMP + dTTP <-> ADP + dTDP  (cytosol)
   Genes: 889227.3.816_17.peg

28. Nucleoside-Diphosphate Kinase (ATP:dTDP), EC 2.7.4.6
   ATP + dTDP <-> ADP + dTTP  (cytosol)
   Genes: CJE28_RS02160 or WP_002854376.1
   Rhea 27685; KEGG R02093; MetaNetX MNXR101937

29. Guanosine ribohydrolase, EC 3.2.2.1
   Guanosine + H2O -> Guanine + D-ribose  (cytosol)
   Genes: CJE28_RS02125
   MetaNetX MNXR69180

30. IMP Dehydrogenase, EC 1.1.1.205
   H2O + IMP + NAD+ -> H+ + NADH + Xanthosine 5-phosphate  (cytosol)
   Genes: 889227.3.560_19.peg
   Rhea 11711; KEGG R01130; MetaNetX MNXR100830

31. GMP Synthase, EC 6.3.5.2
   ATP + L-glutamine + H2O + Xanthosine 5-phosphate -> AMP + L-glutamate + GMP + 2 H+ + Diphosphate  (cytosol)
   Genes: 889227.3.721_17.peg
   Rhea 11683; KEGG R01231; MetaNetX MNXR100384

32. Guanylate Kinase (GMP:ATP), EC 2.7.4.8
   ATP + GMP <-> ADP + GDP  (cytosol)
   Genes: (CJE28_RS03540 or WP_002852746.1) or (CJE28_RS03540 or WP_002852746.1)
   Rhea 20783; KEGG R00332; MetaNetX MNXR100144

33. guanylate kinase (GMPdATP), EC 2.7.4.8
   dATP + GMP <-> dADP + GDP  (cytosol)
   Genes: WP_002852746.1 or CJE28_RS03540
   MetaNetX MNXR69139

34. adenylate kinase (dATP)
   AMP + dATP <-> ADP + dADP  (cytosol)
   Genes: 889227.3.816_17.peg

35. Nucleoside-Diphosphate Kinase (ATP:dADP), EC 2.7.4.6
   ATP + dADP <-> ADP + dATP  (cytosol)
   Genes: CJE28_RS02160 or WP_002854376.1
   Rhea 27677; KEGG R01137; MetaNetX MNXR101940

36. ATP:AMP Phosphotransferase Ec:2.7.4.11
   ATP + dAMP(2-) <-> ADP + dADP  (cytosol)
   Genes: CJE28_RS05170 or WP_002855137.1
   MetaNetX MNXR68634

37. Inosine hydrolase, EC 3.2.2.8
   H2O + Inosine -> Hypoxanthine + D-ribose  (cytosol)
   Genes: CJE28_RS02125
   MetaNetX MNXR69281

38. Nucleoside-Diphosphate Kinase (ATP:GDP), EC 2.7.4.6
   ATP + GDP <-> ADP + GTP  (cytosol)
   Genes: CJE28_RS02160 or WP_002854376.1
   Rhea 27689; KEGG R00330; MetaNetX MNXR96119

39. Nucleoside-Diphosphate Kinase (ATP:DIDP), EC 2.7.4.6
   ATP + dIDP <-> ADP + dITP(4-)  (cytosol)
   Genes: WP_002854376.1
   Rhea 30942; KEGG R03530; MetaNetX MNXR101934

40. Nucleoside-Diphosphate Kinase (ATP:IDP), EC 2.7.4.6
   ATP + IDP(3-) <-> ADP + ITP(3-)  (cytosol)
   Genes: CJE28_RS02160 or WP_002854376.1
   Rhea 30350; KEGG R00722; MetaNetX MNXR101941

41. ATP:nucleoside-phosphate phosphotransferase
   ATP + Nucleoside phosphate <-> ADP + Nucleoside diphosphate  (cytosol)
   Genes: WP_002852746.1 or CJE28_RS03540

42. guanosine-3,5-bis(diphosphate) 3-diphosphatase, EC 3.1.7.2
   H2O + Guanosine 3,5-bis(diphosphate) -> GDP + Diphosphate  (cytosol)
   Genes: CJE28_RS06590
   MetaNetX MNXR69771

43. Ribonucleoside-Diphosphate Reductase (ADP), EC 1.17.4.1
   ADP + Reduced thioredoxin -> dADP + H2O + Oxidized thioredoxin  (cytosol)
   Genes: CJE28_RS04400 or CJE28_RS08440
   KEGG R02017; MetaNetX MNXR104060

44. Ribonucleoside-Diphosphate Reductase (GDP), EC 1.17.4.1
   GDP + Reduced thioredoxin -> dGDP + H2O + Oxidized thioredoxin  (cytosol)
   Genes: CJE28_RS04400 or CJE28_RS08440
   KEGG R02019; MetaNetX MNXR104062

45. Ribonucleoside-Diphosphate Reductase (UDP), EC 1.17.4.1
   Reduced thioredoxin + UDP -> dUDP + H2O + Oxidized thioredoxin  (cytosol)
   Genes: CJE28_RS04400 or CJE28_RS08440
   KEGG R02018; MetaNetX MNXR104066

46. Sulfate Adenylyltransferase, EC 2.7.7.4
   ATP + H+ + sulfate -> 5-adenylyl sulfate(2-) + Diphosphate  (cytosol)
   Genes: 889227.3.1277_11.peg or 889227.3.1278_4.peg
   KEGG R00529; MetaNetX MNXR104240

47. Adenylyl-Sulfate Kinase, EC 2.7.1.25
   5-adenylyl sulfate(2-) + ATP -> ADP + H+ + Phosphoadenosine phosphosulfate  (cytosol)
   Genes: 889227.3.73.peg
   Rhea 24155; KEGG R00509; MetaNetX MNXR95159

48. Thymidine Kinase (ATP:Thymidine), EC 2.7.1.145, 2.7.1.21
   ATP + Thymidine -> ADP + dTMP + H+  (cytosol)
   Genes: WP_002868493.1
   KEGG R01567; MetaNetX MNXR104885

49. UMP Kinase, EC 2.7.4.14, 2.7.4.22, 2.7.4.4
   ATP + UMP <-> ADP + UDP  (cytosol)
   Genes: (CJE28_RS05170 or WP_002855137.1) or (WP_002852746.1 or CJE28_RS03540)
   KEGG R00158; MetaNetX MNXR105118

50. Guanosine Aminohydrolase, EC 3.5.4.15
   Guanosine + H2O + H+ <-> Ammonium + xanthosine  (cytosol)
   Genes: CJE28_RS05010
   KEGG R02145; MetaNetX MNXR105466

51. Xanthosine hydrolase, EC 3.2.2.8
   H2O + xanthosine -> D-ribose + Xanthine  (cytosol)
   Genes: CJE28_RS02125
   MetaNetX MNXR70077

Genes: 889227.3.816_17.peg, CJE28_RS05170, WP_002855137.1, WP_002860686.1, CJE28_RS03700, 889227.3.73.peg, 889227.3.494.peg, CJE28_RS07490, CJE28_RS08455, WP_002869810.1, CJE28_RS01145, CJE28_RS02000, WP_002869981.1, WP_002852746.1, CJE28_RS03540, CJE28_RS03195, WP_002852526.1, WP_002868493.1, 889227.3.721_17.peg, CJE28_RS02125, 889227.3.560_19.peg, CJE28_RS02160, WP_002854376.1, 889227.3.1449_16.peg, CJE28_RS06590, CJE28_RS04400, CJE28_RS08440, 889227.3.1277_11.peg, 889227.3.1278_4.peg, CJE28_RS05010

Subsystem: Nucleotide interconversion